AGORA2 Streptococcus agalactiae GB00588: Urea cycle
Organism: Streptococcus agalactiae GB00588
5 reactions and 5 genes.

reaction | equation | compartment | EC | gene rule | PMID
L-Glutamate 5-Semialdehyde Dehydratase (Spontaneous) | L-Glutamate 5-semialdehyde -> 1-Pyrroline-5-carboxylate + H2O + H+ | cytosol | - | - | -
Glycine Amidinotransferase, Cytosolic | L-arginine + Glycine <-> guanidinoacetic acid + Ornithine | cytosol | 2.1.4.1 | SAG0331_RS117745 or fsa or SAG0331_RS119005 | -
ornithine carbamoyltransferase | Carbamoyl phosphate + Ornithine <-> L-citrulline + H+ + phosphate | cytosol | 2.1.3.3 | 1154922.3.825_21.peg or 1154922.3.864_21.peg | -
Ornithine Decarboxylase | H+ + Ornithine -> CO2 + Putrescine | cytosol | 4.1.1.17 | - | -
Spermidine Synthase | S-Adenosylmethioninamine + Putrescine -> 5-Methylthioadenosine + H+ + Spermidine | cytosol | 2.5.1.16 | - | -

Genes: SAG0331_RS117745, fsa, SAG0331_RS119005, 1154922.3.825_21.peg, 1154922.3.864_21.peg